modelSCE_PH20 (edkerk/pcSecYeastSpecies): Transport (part 33 of 40)
Organism: Saccharomyces cerevisiae S288C
9745 reactions and 290 genes.
The model file names no subsystems; reactions are grouped by the subsystem or pathway that their identifiers have in BiGG, VMH, KEGG or MetaCyc, so a group may be only a fragment of its pathway.

7898. r_1199_4_rvs_complex_formation
   YPL265W_folding [cell envelope] => r_1199_4_rvs_complex [cytoplasm]

7899. r_1217_5_fwd_complex_formation
   YPL265W_folding [cell envelope] => r_1217_5_fwd_complex [cytoplasm]

7900. r_1217_5_rvs_complex_formation
   YPL265W_folding [cell envelope] => r_1217_5_rvs_complex [cytoplasm]

7901. Importing YPL268W into n
   YPL268W_peptide [cytoplasm] => YPL268W_peptide [nucleus]

7902. export YPL268W subunit from n
   YPL268W_subunit [nucleus] => YPL268W_subunit [cytoplasm]

7903. Importing YPL271W into m
   YPL271W_peptide [cytoplasm] => YPL271W_peptide [mitochondrion]

7904. export YPL271W subunit from m
   YPL271W_subunit [mitochondrion] => YPL271W_subunit [cytoplasm]

7905. YPL274W_Post_translation_PSTA_sec_BIP_NEFS_complex
   15 H2O [cytoplasm] + 15 ATP [cytoplasm] + YPL274W_translocate_3 [cytoplasm] => 15 H+ [cytoplasm] + 15 phosphate [cytoplasm] + 15 ADP [cytoplasm] + YPL274W [endoplasmic reticulum]

7906. YPL274W_M9_Survaliancecplx formation of misfoled protein_Yos9p_Hrd1p_Hrd3p
   8 Ubiquitin_for_Transfer [cytoplasm] + YPL274W_M9_misf_G5 [endoplasmic reticulum] => 8 Ubiquitin [cytoplasm] + YPL274W_M9_misf_G6 [cytoplasm]

7907. YPL274W M9 ERAD sec Dsk2p Rad23p Png1p Uba1p complex
   YPL274W_M9_misf_G6 [cytoplasm] => 4 N-acetyl-alpha-D-glucosamine 1-phosphate [cytoplasm] + 14 D-mannose [endoplasmic reticulum] + YPL274W_misfolding [cytoplasm]

7908. YPL274W_M8_COPII_common_ERGLA_Sec12p_Sar1p_Sec23p_Sec24p_Erv29p COPII formation
   YPL274W_M8_COP_coated [endoplasmic reticulum] => YPL274W_M8_COP_coated [cytoplasm]

7909. YPL274W_M8_COPII_common_ERGLA_Ypt1p_Uso1p_bug1p_Bet3p_Bet5p_Trs20p_Trs23p_Trs31p_Trs33p COPII fusion
   H2O [cytoplasm] + GTP [cytoplasm] + YPL274W_M8_COP_coated [cytoplasm] => H+ [cytoplasm] + phosphate [cytoplasm] + GDP [cytoplasm] + YPL274W_M8 [Golgi]

7910. YPL274W M8 GNG G4 mature LDSV Arf1p Sec3p Sec5p Sec6p Sec8p Sec10p Sec15p Exo70p Exo84p Sec4p Chc1p Clc1p
   H2O [cytoplasm] + GTP [cytoplasm] + YPL274W_M8_GNG_G4_mature [Golgi] => H+ [cytoplasm] + phosphate [cytoplasm] + GDP [cytoplasm] + YPL274W_folding [cell envelope]

7911. r_1255_complex_formation
   YPL274W_folding [cell envelope] => r_1255_complex [cytoplasm]

7912. r_1260_6_fwd_complex_formation
   YPL274W_folding [cell envelope] => r_1260_6_fwd_complex [cytoplasm]

7913. r_1260_6_rvs_complex_formation
   YPL274W_folding [cell envelope] => r_1260_6_rvs_complex [cytoplasm]

7914. Importing YPR001W into m
   YPR001W_peptide [cytoplasm] => YPR001W_peptide [mitochondrion]

7915. export YPR001W subunit from m
   YPR001W_subunit [mitochondrion] => YPR001W_subunit [cytoplasm]

7916. YPR003C_Post_translation_PSTA_sec_BIP_NEFS_complex
   19 H2O [cytoplasm] + 19 ATP [cytoplasm] + YPR003C_translocate_3 [cytoplasm] => 19 H+ [cytoplasm] + 19 phosphate [cytoplasm] + 19 ADP [cytoplasm] + YPR003C [endoplasmic reticulum]

7917. YPR003C_ERADM_sec_Sbh1p_Sss1p_Ssh1p_Cdc48p_Ubx2p_Ufd1p_Npl4p_complex
   8 Ubiquitin_for_Transfer [cytoplasm] + YPR003C_misf_G5 [endoplasmic reticulum] => 8 Ubiquitin [cytoplasm] + YPR003C_misf_G6 [cytoplasm]

7918. YPR003C_COPII_common_ERGLA_Sec12p_Sar1p_Sec23p_Sec24p_Erv29p COPII formation
   YPR003C_COP_coated [endoplasmic reticulum] => YPR003C_COP_coated [cytoplasm]

7919. YPR003C_COPII_common_ERGLA_Ypt1p_Uso1p_bug1p_Bet3p_Bet5p_Trs20p_Trs23p_Trs31p_Trs33p COPII fusion
   H2O [cytoplasm] + GTP [cytoplasm] + YPR003C_COP_coated [cytoplasm] => H+ [cytoplasm] + phosphate [cytoplasm] + GDP [cytoplasm] + YPR003C [Golgi]

7920. YPR003C mature GLER COPI formation Arf1p Gea1p Gea2p Rer1p Erd2p Cop1p Sec26p Sec27p Sec21p Ret2p Sec28p Ret3p
   2 H2O [cytoplasm] + 2 GTP [cytoplasm] + YPR003C_mature [Golgi] => 2 H+ [cytoplasm] + 2 phosphate [cytoplasm] + 2 GDP [cytoplasm] + YPR003C_mature_COPI_G1 [cytoplasm]

7921. YPR003C mature GLER COPI uncoating and fission Rer1p Ret2p Cop1p Sec27p Sec21p Bet1p
   YPR003C_mature_COPI_G1 [cytoplasm] => YPR003C_mature [endoplasmic reticulum]

7922. YPR003C_mature_GLER3_final demand
   YPR003C_mature [endoplasmic reticulum] => YPR003C_folding [endoplasmic reticulum membrane]

7923. r_4329_fwd_complex_formation
   YPR003C_folding [endoplasmic reticulum membrane] => r_4329_fwd_complex [cytoplasm]

7924. r_4329_rvs_complex_formation
   YPR003C_folding [endoplasmic reticulum membrane] => r_4329_rvs_complex [cytoplasm]

7925. Importing YPR006C into m
   YPR006C_peptide [cytoplasm] => YPR006C_peptide [mitochondrion]

7926. export YPR006C subunit from m
   YPR006C_subunit [mitochondrion] => YPR006C_subunit [cytoplasm]

7927. Importing YPR011C into m
   YPR011C_peptide [cytoplasm] => YPR011C_peptide [mitochondrion]

7928. export YPR011C subunit from m
   YPR011C_subunit [mitochondrion] => YPR011C_subunit [cytoplasm]

7929. Importing YPR020W into m
   YPR020W_peptide [cytoplasm] => YPR020W_peptide [mitochondrion]

7930. export YPR020W subunit from m
   YPR020W_subunit [mitochondrion] => YPR020W_subunit [cytoplasm]

7931. Importing YPR021C into m
   YPR021C_peptide [cytoplasm] => YPR021C_peptide [mitochondrion]

7932. export YPR021C subunit from m
   YPR021C_subunit [mitochondrion] => YPR021C_subunit [cytoplasm]

7933. YPR026W Signal peptidase
   H2O [cytoplasm] + YPR026W_translocate_3 [cytoplasm] => YPR026W [endoplasmic reticulum] + YPR026W_sp [endoplasmic reticulum]

7934. YPR026W_export sp to cytosol
   YPR026W_sp [endoplasmic reticulum] => YPR026W_sp [cytoplasm]

7935. YPR026W_M9_Survaliancecplx formation of misfoled protein_Yos9p_Hrd1p_Hrd3p
   8 Ubiquitin_for_Transfer [cytoplasm] + YPR026W_M9_misf_G5 [endoplasmic reticulum] => 8 Ubiquitin [cytoplasm] + YPR026W_M9_misf_G6 [cytoplasm]

7936. YPR026W M9 ERAD sec Dsk2p Rad23p Png1p Uba1p complex
   YPR026W_M9_misf_G6 [cytoplasm] => 56 N-acetyl-alpha-D-glucosamine 1-phosphate [cytoplasm] + 196 D-mannose [endoplasmic reticulum] + YPR026W_misfolding [cytoplasm]

7937. YPR026W_M8_COPII_common_ERGLA_Sec12p_Sar1p_Sec23p_Sec24p_Erv29p COPII formation
   YPR026W_M8_COP_coated [endoplasmic reticulum] => YPR026W_M8_COP_coated [cytoplasm]

7938. YPR026W_M8_COPII_common_ERGLA_Ypt1p_Uso1p_bug1p_Bet3p_Bet5p_Trs20p_Trs23p_Trs31p_Trs33p COPII fusion
   H2O [cytoplasm] + GTP [cytoplasm] + YPR026W_M8_COP_coated [cytoplasm] => H+ [cytoplasm] + phosphate [cytoplasm] + GDP [cytoplasm] + YPR026W_M8 [Golgi]

7939. YPR026W M8 GNG G4 mature LDSV Arf1p Sec3p Sec5p Sec6p Sec8p Sec10p Sec15p Exo70p Exo84p Sec4p Chc1p Clc1p
   H2O [cytoplasm] + GTP [cytoplasm] + YPR026W_M8_GNG_G4_mature [Golgi] => H+ [cytoplasm] + phosphate [cytoplasm] + GDP [cytoplasm] + YPR026W_folding [cell envelope]

7940. r_0193_1_complex_formation
   YPR026W_folding [cell envelope] => r_0193_1_complex [cytoplasm]

7941. YPR036W_Post_translation_PSTA_sec_BIP_NEFS_complex
   12 H2O [cytoplasm] + 12 ATP [cytoplasm] + YPR036W_translocate_3 [cytoplasm] => 12 H+ [cytoplasm] + 12 phosphate [cytoplasm] + 12 ADP [cytoplasm] + YPR036W [endoplasmic reticulum]

7942. YPR036W_Survaliancecplx formation of misfoled protein_Yos9p_Hrd1p_Hrd3p
   8 Ubiquitin_for_Transfer [cytoplasm] + YPR036W_misf_G5 [endoplasmic reticulum] => 8 Ubiquitin [cytoplasm] + YPR036W_misf_G6 [cytoplasm]

7943. YPR036W_COPII_common_ERGLA_Sec12p_Sar1p_Sec23p_Sec24p_Erv29p COPII formation
   YPR036W_COP_coated [endoplasmic reticulum] => YPR036W_COP_coated [cytoplasm]

7944. YPR036W_COPII_common_ERGLA_Ypt1p_Uso1p_bug1p_Bet3p_Bet5p_Trs20p_Trs23p_Trs31p_Trs33p COPII fusion
   H2O [cytoplasm] + GTP [cytoplasm] + YPR036W_COP_coated [cytoplasm] => H+ [cytoplasm] + phosphate [cytoplasm] + GDP [cytoplasm] + YPR036W [Golgi]

7945. YPR036W_mature_Direct vacuol transit pathway_Apl6p_Aps3p_Apm3p_Apl5p_Vam3p_Clc1p_Chc1p_Arf1p_Swa2p_Vps1p
   4 H2O [cytoplasm] + 4 GTP [cytoplasm] + YPR036W_mature [Golgi] => 4 H+ [cytoplasm] + 4 phosphate [cytoplasm] + 4 GDP [cytoplasm] + YPR036W_folding [vacuolar membrane]

7946. Importing YPR047W into m
   YPR047W_peptide [cytoplasm] => YPR047W_peptide [mitochondrion]

7947. export YPR047W subunit from m
   YPR047W_subunit [mitochondrion] => YPR047W_subunit [cytoplasm]

7948. Importing YPR058W into m
   YPR058W_peptide [cytoplasm] => YPR058W_peptide [mitochondrion]

7949. export YPR058W subunit from m
   YPR058W_subunit [mitochondrion] => YPR058W_subunit [cytoplasm]

7950. Importing YPR060C into n
   YPR060C_peptide [cytoplasm] => YPR060C_peptide [nucleus]

7951. export YPR060C subunit from n
   YPR060C_subunit [nucleus] => YPR060C_subunit [cytoplasm]

7952. Importing YPR062W into n
   YPR062W_peptide [cytoplasm] => YPR062W_peptide [nucleus]

7953. export YPR062W subunit from n
   YPR062W_subunit [nucleus] => YPR062W_subunit [cytoplasm]

7954. Importing YPR069C into n
   YPR069C_peptide [cytoplasm] => YPR069C_peptide [nucleus]

7955. export YPR069C subunit from n
   YPR069C_subunit [nucleus] => YPR069C_subunit [cytoplasm]

7956. Importing YPR113W into m
   YPR113W_peptide [cytoplasm] => YPR113W_peptide [mitochondrion]

7957. export YPR113W subunit from m
   YPR113W_subunit [mitochondrion] => YPR113W_subunit [cytoplasm]

7958. YPR121W Signal peptidase
   H2O [cytoplasm] + YPR121W_translocate_3 [cytoplasm] => YPR121W [endoplasmic reticulum] + YPR121W_sp [endoplasmic reticulum]

7959. YPR121W_export sp to cytosol
   YPR121W_sp [endoplasmic reticulum] => YPR121W_sp [cytoplasm]

7960. YPR121W_Survaliancecplx formation of misfoled protein_Yos9p_Hrd1p_Hrd3p
   8 Ubiquitin_for_Transfer [cytoplasm] + YPR121W_misf_G5 [endoplasmic reticulum] => 8 Ubiquitin [cytoplasm] + YPR121W_misf_G6 [cytoplasm]

7961. YPR121W_COPII_common_ERGLA_Sec12p_Sar1p_Sec23p_Sec24p_Erv29p COPII formation
   YPR121W_COP_coated [endoplasmic reticulum] => YPR121W_COP_coated [cytoplasm]

7962. YPR121W_COPII_common_ERGLA_Ypt1p_Uso1p_bug1p_Bet3p_Bet5p_Trs20p_Trs23p_Trs31p_Trs33p COPII fusion
   H2O [cytoplasm] + GTP [cytoplasm] + YPR121W_COP_coated [cytoplasm] => H+ [cytoplasm] + phosphate [cytoplasm] + GDP [cytoplasm] + YPR121W [Golgi]

7963. YPR121W mature HDSVI Arf1p Pep12p Swa2p Chc1p Clc1p Apl4p Apl2p Apm1p Aps1p
   H2O [cytoplasm] + GTP [cytoplasm] + YPR121W_mature [Golgi] => H+ [cytoplasm] + phosphate [cytoplasm] + GDP [cytoplasm] + YPR121W_mature [cell envelope]

7964. YPR121W mature HDSVII Vps1p Chc1p Clc1p
   H2O [cytoplasm] + GTP [cytoplasm] + YPR121W_mature [cell envelope] => H+ [cytoplasm] + phosphate [cytoplasm] + GDP [cytoplasm] + YPR121W_folding [extracellular]

7965. r_0561_3_complex_formation
   YPR121W_folding [extracellular] => r_0561_3_complex [cytoplasm]

7966. r_0903_3_complex_formation
   YPR121W_folding [extracellular] => r_0903_3_complex [cytoplasm]

7967. YPR138C Signal peptidase
   H2O [cytoplasm] + YPR138C_translocate_3 [cytoplasm] => YPR138C [endoplasmic reticulum] + YPR138C_sp [endoplasmic reticulum]

7968. YPR138C_export sp to cytosol
   YPR138C_sp [endoplasmic reticulum] => YPR138C_sp [cytoplasm]

7969. YPR138C_Survaliancecplx formation of misfoled protein_Yos9p_Hrd1p_Hrd3p
   8 Ubiquitin_for_Transfer [cytoplasm] + YPR138C_misf_G5 [endoplasmic reticulum] => 8 Ubiquitin [cytoplasm] + YPR138C_misf_G6 [cytoplasm]

7970. YPR138C_COPII_common_ERGLA_Sec12p_Sar1p_Sec23p_Sec24p_Erv29p COPII formation
   YPR138C_COP_coated [endoplasmic reticulum] => YPR138C_COP_coated [cytoplasm]

7971. YPR138C_COPII_common_ERGLA_Ypt1p_Uso1p_bug1p_Bet3p_Bet5p_Trs20p_Trs23p_Trs31p_Trs33p COPII fusion
   H2O [cytoplasm] + GTP [cytoplasm] + YPR138C_COP_coated [cytoplasm] => H+ [cytoplasm] + phosphate [cytoplasm] + GDP [cytoplasm] + YPR138C [Golgi]

7972. YPR138C mature LDSV Arf1p Sec3p Sec5p Sec6p Sec8p Sec10p Sec15p Exo70p Exo84p Sec4p Chc1p Clc1p
   H2O [cytoplasm] + GTP [cytoplasm] + YPR138C_mature [Golgi] => H+ [cytoplasm] + phosphate [cytoplasm] + GDP [cytoplasm] + YPR138C_folding [cell envelope]

7973. r_1115_4_fwd_complex_formation
   YPR138C_folding [cell envelope] => r_1115_4_fwd_complex [cytoplasm]

7974. r_1115_4_rvs_complex_formation
   YPR138C_folding [cell envelope] => r_1115_4_rvs_complex [cytoplasm]

7975. YPR139C Signal peptidase
   H2O [cytoplasm] + YPR139C_translocate_3 [cytoplasm] => YPR139C [endoplasmic reticulum] + YPR139C_sp [endoplasmic reticulum]

7976. YPR139C_export sp to cytosol
   YPR139C_sp [endoplasmic reticulum] => YPR139C_sp [cytoplasm]

7977. YPR139C_M9_Survaliancecplx formation of misfoled protein_Yos9p_Hrd1p_Hrd3p
   8 Ubiquitin_for_Transfer [cytoplasm] + YPR139C_M9_misf_G5 [endoplasmic reticulum] => 8 Ubiquitin [cytoplasm] + YPR139C_M9_misf_G6 [cytoplasm]

7978. YPR139C M9 ERAD sec Dsk2p Rad23p Png1p Uba1p complex
   YPR139C_M9_misf_G6 [cytoplasm] => 2 N-acetyl-alpha-D-glucosamine 1-phosphate [cytoplasm] + 7 D-mannose [endoplasmic reticulum] + YPR139C_misfolding [cytoplasm]

7979. YPR139C_M8_COPII_common_ERGLA_Sec12p_Sar1p_Sec23p_Sec24p_Erv29p COPII formation
   YPR139C_M8_COP_coated [endoplasmic reticulum] => YPR139C_M8_COP_coated [cytoplasm]

7980. YPR139C_M8_COPII_common_ERGLA_Ypt1p_Uso1p_bug1p_Bet3p_Bet5p_Trs20p_Trs23p_Trs31p_Trs33p COPII fusion
   H2O [cytoplasm] + GTP [cytoplasm] + YPR139C_M8_COP_coated [cytoplasm] => H+ [cytoplasm] + phosphate [cytoplasm] + GDP [cytoplasm] + YPR139C_M8 [Golgi]

7981. YPR139C M8 GNG G4 mature transportFromGolgiToOthercompartment
   YPR139C_M8_GNG_G4_mature [Golgi] => YPR139C_folding [cytoplasm]

7982. Importing YPR140W into m
   YPR140W_peptide [cytoplasm] => YPR140W_peptide [mitochondrion]

7983. export YPR140W subunit from m
   YPR140W_subunit [mitochondrion] => YPR140W_subunit [cytoplasm]

7984. YPR156C_Post_translation_PSTA_sec_BIP_NEFS_complex
   16 H2O [cytoplasm] + 16 ATP [cytoplasm] + YPR156C_translocate_3 [cytoplasm] => 16 H+ [cytoplasm] + 16 phosphate [cytoplasm] + 16 ADP [cytoplasm] + YPR156C [endoplasmic reticulum]

7985. YPR156C_Survaliancecplx formation of misfoled protein_Yos9p_Hrd1p_Hrd3p
   8 Ubiquitin_for_Transfer [cytoplasm] + YPR156C_misf_G5 [endoplasmic reticulum] => 8 Ubiquitin [cytoplasm] + YPR156C_misf_G6 [cytoplasm]

7986. YPR156C_COPII_common_ERGLA_Sec12p_Sar1p_Sec23p_Sec24p_Erv29p COPII formation
   YPR156C_COP_coated [endoplasmic reticulum] => YPR156C_COP_coated [cytoplasm]

7987. YPR156C_COPII_common_ERGLA_Ypt1p_Uso1p_bug1p_Bet3p_Bet5p_Trs20p_Trs23p_Trs31p_Trs33p COPII fusion
   H2O [cytoplasm] + GTP [cytoplasm] + YPR156C_COP_coated [cytoplasm] => H+ [cytoplasm] + phosphate [cytoplasm] + GDP [cytoplasm] + YPR156C [Golgi]

7988. YPR156C mature LDSV Arf1p Sec3p Sec5p Sec6p Sec8p Sec10p Sec15p Exo70p Exo84p Sec4p Chc1p Clc1p
   H2O [cytoplasm] + GTP [cytoplasm] + YPR156C_mature [Golgi] => H+ [cytoplasm] + phosphate [cytoplasm] + GDP [cytoplasm] + YPR156C_folding [cell envelope]

7989. r_1262_4_fwd_complex_formation
   YPR156C_folding [cell envelope] => r_1262_4_fwd_complex [cytoplasm]

7990. r_1262_4_rvs_complex_formation
   YPR156C_folding [cell envelope] => r_1262_4_rvs_complex [cytoplasm]

7991. r_1263_4_fwd_complex_formation
   YPR156C_folding [cell envelope] => r_1263_4_fwd_complex [cytoplasm]

7992. r_1263_4_rvs_complex_formation
   YPR156C_folding [cell envelope] => r_1263_4_rvs_complex [cytoplasm]

7993. YPR159W Signal peptidase
   H2O [cytoplasm] + YPR159W_translocate_3 [cytoplasm] => YPR159W [endoplasmic reticulum] + YPR159W_sp [endoplasmic reticulum]

7994. YPR159W_export sp to cytosol
   YPR159W_sp [endoplasmic reticulum] => YPR159W_sp [cytoplasm]

7995. YPR159W_M9_Survaliancecplx formation of misfoled protein_Yos9p_Hrd1p_Hrd3p
   8 Ubiquitin_for_Transfer [cytoplasm] + YPR159W_M9_misf_G5 [endoplasmic reticulum] => 8 Ubiquitin [cytoplasm] + YPR159W_M9_misf_G6 [cytoplasm]

7996. YPR159W M9 ERAD sec Dsk2p Rad23p Png1p Uba1p complex
   YPR159W_M9_misf_G6 [cytoplasm] => 10 N-acetyl-alpha-D-glucosamine 1-phosphate [cytoplasm] + 35 D-mannose [endoplasmic reticulum] + YPR159W_misfolding [cytoplasm]

7997. YPR159W_M8_COPII_common_ERGLA_Sec12p_Sar1p_Sec23p_Sec24p_Erv29p COPII formation
   YPR159W_M8_COP_coated [endoplasmic reticulum] => YPR159W_M8_COP_coated [cytoplasm]

7998. YPR159W_M8_COPII_common_ERGLA_Ypt1p_Uso1p_bug1p_Bet3p_Bet5p_Trs20p_Trs23p_Trs31p_Trs33p COPII fusion
   H2O [cytoplasm] + GTP [cytoplasm] + YPR159W_M8_COP_coated [cytoplasm] => H+ [cytoplasm] + phosphate [cytoplasm] + GDP [cytoplasm] + YPR159W_M8 [Golgi]

7999. YPR159W M8 GNG G4 mature LDSV Arf1p Sec3p Sec5p Sec6p Sec8p Sec10p Sec15p Exo70p Exo84p Sec4p Chc1p Clc1p
   H2O [cytoplasm] + GTP [cytoplasm] + YPR159W_M8_GNG_G4_mature [Golgi] => H+ [cytoplasm] + phosphate [cytoplasm] + GDP [cytoplasm] + YPR159W_folding [cell envelope]

8000. r_0006_2_complex_formation
   YPR159W_folding [cell envelope] => r_0006_2_complex [cytoplasm]

8001. YPR183W_Post_translation_PSTA_sec_BIP_NEFS_complex
   7 H2O [cytoplasm] + 7 ATP [cytoplasm] + YPR183W_translocate_3 [cytoplasm] => 7 H+ [cytoplasm] + 7 phosphate [cytoplasm] + 7 ADP [cytoplasm] + YPR183W [endoplasmic reticulum]

8002. YPR183W_ERADM_sec_Sbh1p_Sss1p_Ssh1p_Cdc48p_Ubx2p_Ufd1p_Npl4p_complex
   8 Ubiquitin_for_Transfer [cytoplasm] + YPR183W_misf_G5 [endoplasmic reticulum] => 8 Ubiquitin [cytoplasm] + YPR183W_misf_G6 [cytoplasm]

8003. YPR183W_COPII_common_ERGLA_Sec12p_Sar1p_Sec23p_Sec24p_Erv29p COPII formation
   YPR183W_COP_coated [endoplasmic reticulum] => YPR183W_COP_coated [cytoplasm]

8004. YPR183W_COPII_common_ERGLA_Ypt1p_Uso1p_bug1p_Bet3p_Bet5p_Trs20p_Trs23p_Trs31p_Trs33p COPII fusion
   H2O [cytoplasm] + GTP [cytoplasm] + YPR183W_COP_coated [cytoplasm] => H+ [cytoplasm] + phosphate [cytoplasm] + GDP [cytoplasm] + YPR183W [Golgi]

8005. YPR183W mature GLER COPI formation Arf1p Gea1p Gea2p Rer1p Erd2p Cop1p Sec26p Sec27p Sec21p Ret2p Sec28p Ret3p
   2 H2O [cytoplasm] + 2 GTP [cytoplasm] + YPR183W_mature [Golgi] => 2 H+ [cytoplasm] + 2 phosphate [cytoplasm] + 2 GDP [cytoplasm] + YPR183W_mature_COPI_G1 [cytoplasm]

8006. YPR183W mature GLER COPI uncoating and fission Rer1p Ret2p Cop1p Sec27p Sec21p Bet1p
   YPR183W_mature_COPI_G1 [cytoplasm] => YPR183W_mature [endoplasmic reticulum]

8007. YPR183W_mature_GLER3_final demand
   YPR183W_mature [endoplasmic reticulum] => YPR183W_folding [endoplasmic reticulum membrane]

8008. r_0361_complex_formation
   YPR183W_folding [endoplasmic reticulum membrane] => r_0361_complex [cytoplasm]

8009. Importing YPR191W into m
   YPR191W_peptide [cytoplasm] => YPR191W_peptide [mitochondrion]

8010. export YPR191W subunit from m
   YPR191W_subunit [mitochondrion] => YPR191W_subunit [cytoplasm]

8011. YPR192W_Post_translation_PSTA_sec_BIP_NEFS_complex
   8 H2O [cytoplasm] + 8 ATP [cytoplasm] + YPR192W_translocate_3 [cytoplasm] => 8 H+ [cytoplasm] + 8 phosphate [cytoplasm] + 8 ADP [cytoplasm] + YPR192W [endoplasmic reticulum]

8012. YPR192W_ERADM_sec_Sbh1p_Sss1p_Ssh1p_Cdc48p_Ubx2p_Ufd1p_Npl4p_complex
   8 Ubiquitin_for_Transfer [cytoplasm] + YPR192W_misf_G5 [endoplasmic reticulum] => 8 Ubiquitin [cytoplasm] + YPR192W_misf_G6 [cytoplasm]

8013. YPR192W_COPII_common_ERGLA_Sec12p_Sar1p_Sec23p_Sec24p_Erv29p COPII formation
   YPR192W_COP_coated [endoplasmic reticulum] => YPR192W_COP_coated [cytoplasm]

8014. YPR192W_COPII_common_ERGLA_Ypt1p_Uso1p_bug1p_Bet3p_Bet5p_Trs20p_Trs23p_Trs31p_Trs33p COPII fusion
   H2O [cytoplasm] + GTP [cytoplasm] + YPR192W_COP_coated [cytoplasm] => H+ [cytoplasm] + phosphate [cytoplasm] + GDP [cytoplasm] + YPR192W [Golgi]

8015. YPR192W mature GLER COPI formation Arf1p Gea1p Gea2p Rer1p Erd2p Cop1p Sec26p Sec27p Sec21p Ret2p Sec28p Ret3p
   2 H2O [cytoplasm] + 2 GTP [cytoplasm] + YPR192W_mature [Golgi] => 2 H+ [cytoplasm] + 2 phosphate [cytoplasm] + 2 GDP [cytoplasm] + YPR192W_mature_COPI_G1 [cytoplasm]

8016. YPR192W mature GLER COPI uncoating and fission Rer1p Ret2p Cop1p Sec27p Sec21p Bet1p
   YPR192W_mature_COPI_G1 [cytoplasm] => YPR192W_mature [endoplasmic reticulum]

8017. YPR192W_mature_GLER3_final demand
   YPR192W_mature [endoplasmic reticulum] => YPR192W_folding [endoplasmic reticulum membrane]

8018. r_1277_2_fwd_complex_formation
   YPR192W_folding [endoplasmic reticulum membrane] => r_1277_2_fwd_complex [cytoplasm]

8019. r_1277_2_rvs_complex_formation
   YPR192W_folding [endoplasmic reticulum membrane] => r_1277_2_rvs_complex [cytoplasm]

8020. r_2094_2_fwd_complex_formation
   YPR192W_folding [endoplasmic reticulum membrane] => r_2094_2_fwd_complex [cytoplasm]

8021. r_2094_2_rvs_complex_formation
   YPR192W_folding [endoplasmic reticulum membrane] => r_2094_2_rvs_complex [cytoplasm]

8022. r_3526_2_fwd_complex_formation
   YPR192W_folding [endoplasmic reticulum membrane] => r_3526_2_fwd_complex [cytoplasm]

8023. r_3526_2_rvs_complex_formation
   YPR192W_folding [endoplasmic reticulum membrane] => r_3526_2_rvs_complex [cytoplasm]

8024. r_3604_3_fwd_complex_formation
   YPR192W_folding [endoplasmic reticulum membrane] => r_3604_3_fwd_complex [cytoplasm]

8025. r_3604_3_rvs_complex_formation
   YPR192W_folding [endoplasmic reticulum membrane] => r_3604_3_rvs_complex [cytoplasm]

8026. sec_SRPC_complex_formation
   YDL092W_folding [nucleus] + YKL122C_folding [nucleus] + YPR088C_folding [cytoplasm] + YML105C_folding [cytoplasm] + YPL243W_folding [nucleus] + YPL210C_folding [endoplasmic reticulum] => sec_SRPC_complex [endoplasmic reticulum membrane]

8027. sec_Dsk2p_Rad23p_Png1p_Uba1p_complex_formation
   4 YMR276W_folding [nucleus] + YEL037C_folding [cytoplasm] + YPL096W_folding [cytoplasm] + 2 YKL210W_folding [cytoplasm] => sec_Dsk2p_Rad23p_Png1p_Uba1p_complex [cytoplasm]

8028. sec_Dsk2p_Rad23p_Uba1p_complex_formation
   4 YMR276W_folding [nucleus] + YEL037C_folding [cytoplasm] + 2 YKL210W_folding [cytoplasm] => sec_Dsk2p_Rad23p_Uba1p_complex [cytoplasm]

8029. YAL007C Signal peptidase
   H2O [cytoplasm] + YAL007C_translocate_3 [cytoplasm] => YAL007C [endoplasmic reticulum] + YAL007C_sp [endoplasmic reticulum]

8030. YAL007C_export sp to cytosol
   YAL007C_sp [endoplasmic reticulum] => YAL007C_sp [cytoplasm]

8031. YAL007C_ERADM_sec_Sbh1p_Sss1p_Ssh1p_Cdc48p_Ubx2p_Ufd1p_Npl4p_complex
   8 Ubiquitin_for_Transfer [cytoplasm] + YAL007C_misf_G5 [endoplasmic reticulum] => 8 Ubiquitin [cytoplasm] + YAL007C_misf_G6 [cytoplasm]

8032. YAL007C_COPII_common_ERGLA_Sec12p_Sar1p_Sec23p_Sec24p_Erv29p COPII formation
   YAL007C_COP_coated [endoplasmic reticulum] => YAL007C_COP_coated [cytoplasm]

8033. YAL007C_COPII_common_ERGLA_Ypt1p_Uso1p_bug1p_Bet3p_Bet5p_Trs20p_Trs23p_Trs31p_Trs33p COPII fusion
   H2O [cytoplasm] + GTP [cytoplasm] + YAL007C_COP_coated [cytoplasm] => H+ [cytoplasm] + phosphate [cytoplasm] + GDP [cytoplasm] + YAL007C [Golgi]

8034. YAL007C mature GLER COPI formation Arf1p Gea1p Gea2p Rer1p Erd2p Cop1p Sec26p Sec27p Sec21p Ret2p Sec28p Ret3p
   2 H2O [cytoplasm] + 2 GTP [cytoplasm] + YAL007C_mature [Golgi] => 2 H+ [cytoplasm] + 2 phosphate [cytoplasm] + 2 GDP [cytoplasm] + YAL007C_mature_COPI_G1 [cytoplasm]

8035. YAL007C mature GLER COPI uncoating and fission Rer1p Ret2p Cop1p Sec27p Sec21p Bet1p
   YAL007C_mature_COPI_G1 [cytoplasm] => YAL007C_mature [endoplasmic reticulum]

8036. YAL007C_mature_GLER3_final demand
   YAL007C_mature [endoplasmic reticulum] => YAL007C_folding [endoplasmic reticulum membrane]

8037. YAR002C_A Signal peptidase
   H2O [cytoplasm] + YAR002C_A_translocate_3 [cytoplasm] => YAR002C_A [endoplasmic reticulum] + YAR002C_A_sp [endoplasmic reticulum]

8038. YAR002C_A_export sp to cytosol
   YAR002C_A_sp [endoplasmic reticulum] => YAR002C_A_sp [cytoplasm]

8039. YAR002C_A_ERADM_sec_Sbh1p_Sss1p_Ssh1p_Cdc48p_Ubx2p_Ufd1p_Npl4p_complex
   8 Ubiquitin_for_Transfer [cytoplasm] + YAR002C_A_misf_G5 [endoplasmic reticulum] => 8 Ubiquitin [cytoplasm] + YAR002C_A_misf_G6 [cytoplasm]

8040. YAR002C_A_COPII_common_ERGLA_Sec12p_Sar1p_Sec23p_Sec24p_Erv29p COPII formation
   YAR002C_A_COP_coated [endoplasmic reticulum] => YAR002C_A_COP_coated [cytoplasm]

8041. YAR002C_A_COPII_common_ERGLA_Ypt1p_Uso1p_bug1p_Bet3p_Bet5p_Trs20p_Trs23p_Trs31p_Trs33p COPII fusion
   H2O [cytoplasm] + GTP [cytoplasm] + YAR002C_A_COP_coated [cytoplasm] => H+ [cytoplasm] + phosphate [cytoplasm] + GDP [cytoplasm] + YAR002C_A [Golgi]

8042. YAR002C A mature GLER COPI formation Arf1p Gea1p Gea2p Rer1p Erd2p Cop1p Sec26p Sec27p Sec21p Ret2p Sec28p Ret3p
   2 H2O [cytoplasm] + 2 GTP [cytoplasm] + YAR002C_A_mature [Golgi] => 2 H+ [cytoplasm] + 2 phosphate [cytoplasm] + 2 GDP [cytoplasm] + YAR002C_A_mature_COPI_G1 [cytoplasm]

8043. YAR002C A mature GLER COPI uncoating and fission Rer1p Ret2p Cop1p Sec27p Sec21p Bet1p
   YAR002C_A_mature_COPI_G1 [cytoplasm] => YAR002C_A_mature [endoplasmic reticulum]

8044. YAR002C_A_mature_GLER3_final demand
   YAR002C_A_mature [endoplasmic reticulum] => YAR002C_A_folding [endoplasmic reticulum membrane]

8045. YBL040C_Post_translation_PSTA_sec_BIP_NEFS_complex
   6 H2O [cytoplasm] + 6 ATP [cytoplasm] + YBL040C_translocate_3 [cytoplasm] => 6 H+ [cytoplasm] + 6 phosphate [cytoplasm] + 6 ADP [cytoplasm] + YBL040C [endoplasmic reticulum]

8046. YBL040C_ERADM_sec_Sbh1p_Sss1p_Ssh1p_Cdc48p_Ubx2p_Ufd1p_Npl4p_complex
   8 Ubiquitin_for_Transfer [cytoplasm] + YBL040C_misf_G5 [endoplasmic reticulum] => 8 Ubiquitin [cytoplasm] + YBL040C_misf_G6 [cytoplasm]

8047. YBL040C_COPII_common_ERGLA_Sec12p_Sar1p_Sec23p_Sec24p_Erv29p COPII formation
   YBL040C_COP_coated [endoplasmic reticulum] => YBL040C_COP_coated [cytoplasm]

8048. YBL040C_COPII_common_ERGLA_Ypt1p_Uso1p_bug1p_Bet3p_Bet5p_Trs20p_Trs23p_Trs31p_Trs33p COPII fusion
   H2O [cytoplasm] + GTP [cytoplasm] + YBL040C_COP_coated [cytoplasm] => H+ [cytoplasm] + phosphate [cytoplasm] + GDP [cytoplasm] + YBL040C [Golgi]

8049. YBL040C mature GLER COPI formation Arf1p Gea1p Gea2p Rer1p Erd2p Cop1p Sec26p Sec27p Sec21p Ret2p Sec28p Ret3p
   2 H2O [cytoplasm] + 2 GTP [cytoplasm] + YBL040C_mature [Golgi] => 2 H+ [cytoplasm] + 2 phosphate [cytoplasm] + 2 GDP [cytoplasm] + YBL040C_mature_COPI_G1 [cytoplasm]

8050. YBL040C mature GLER COPI uncoating and fission Rer1p Ret2p Cop1p Sec27p Sec21p Bet1p
   YBL040C_mature_COPI_G1 [cytoplasm] => YBL040C_mature [endoplasmic reticulum]

8051. YBL040C_mature_GLER3_final demand
   YBL040C_mature [endoplasmic reticulum] => YBL040C_folding [endoplasmic reticulum membrane]

8052. YBL050W_Post_translation_PSTA_sec_BIP_NEFS_complex
   7 H2O [cytoplasm] + 7 ATP [cytoplasm] + YBL050W_translocate_3 [cytoplasm] => 7 H+ [cytoplasm] + 7 phosphate [cytoplasm] + 7 ADP [cytoplasm] + YBL050W [endoplasmic reticulum]

8053. YBL050W_Survaliancecplx formation of misfoled protein_Yos9p_Hrd1p_Hrd3p
   8 Ubiquitin_for_Transfer [cytoplasm] + YBL050W_misf_G5 [endoplasmic reticulum] => 8 Ubiquitin [cytoplasm] + YBL050W_misf_G6 [cytoplasm]

8054. YBL050W_COPII_common_ERGLA_Sec12p_Sar1p_Sec23p_Sec24p_Erv29p COPII formation
   YBL050W_COP_coated [endoplasmic reticulum] => YBL050W_COP_coated [cytoplasm]

8055. YBL050W_COPII_common_ERGLA_Ypt1p_Uso1p_bug1p_Bet3p_Bet5p_Trs20p_Trs23p_Trs31p_Trs33p COPII fusion
   H2O [cytoplasm] + GTP [cytoplasm] + YBL050W_COP_coated [cytoplasm] => H+ [cytoplasm] + phosphate [cytoplasm] + GDP [cytoplasm] + YBL050W [Golgi]

8056. YBL050W mature CPYI Gga1p Gga2p Arf1p Apl4p Apl2p Apm1p Aps1p Chc1p Clc1p Pep12p Vps45p Vps5p Swa2p
   4 H2O [cytoplasm] + 4 GTP [cytoplasm] + YBL050W_mature [Golgi] => 4 H+ [cytoplasm] + 4 phosphate [cytoplasm] + 4 GDP [cytoplasm] + YBL050W_mature_CPY_G1 [vacuole]

8057. YBL050W mature CPYII Vps4p Vps27p Apl6p Aps3p Apm3p Apl5p Vam3p
   H2O [cytoplasm] + ATP [cytoplasm] + YBL050W_mature_CPY_G1 [vacuole] => H+ [cytoplasm] + phosphate [cytoplasm] + ADP [cytoplasm] + YBL050W_folding [vacuole]

8058. sec_Sec13p_Sec31p_Sec16p_Sed4p_Sec5p_Sec17p_complex_formation
   2 YLR208W_folding [cytoplasm] + 2 YDL195W_folding [cytoplasm] + 2 YPL085W_folding [endoplasmic reticulum membrane] + YCR067C_folding [endoplasmic reticulum membrane] + YDR166C_folding [cytoplasm] + YBL050W_folding [vacuole] => sec_Sec13p_Sec31p_Sec16p_Sed4p_Sec5p_Sec17p_complex [endoplasmic reticulum membrane]

8059. YBR015C Signal peptidase
   H2O [cytoplasm] + YBR015C_translocate_3 [cytoplasm] => YBR015C [endoplasmic reticulum] + YBR015C_sp [endoplasmic reticulum]

8060. YBR015C_export sp to cytosol
   YBR015C_sp [endoplasmic reticulum] => YBR015C_sp [cytoplasm]

8061. YBR015C_M9_Survaliancecplx formation of misfoled protein_Yos9p_Hrd1p_Hrd3p
   8 Ubiquitin_for_Transfer [cytoplasm] + YBR015C_M9_misf_G5 [endoplasmic reticulum] => 8 Ubiquitin [cytoplasm] + YBR015C_M9_misf_G6 [cytoplasm]

8062. YBR015C M9 ERAD sec Dsk2p Rad23p Png1p Uba1p complex
   YBR015C_M9_misf_G6 [cytoplasm] => 6 N-acetyl-alpha-D-glucosamine 1-phosphate [cytoplasm] + 21 D-mannose [endoplasmic reticulum] + YBR015C_misfolding [cytoplasm]

8063. YBR015C_M8_COPII_common_ERGLA_Sec12p_Sar1p_Sec23p_Sec24p_Erv29p COPII formation
   YBR015C_M8_COP_coated [endoplasmic reticulum] => YBR015C_M8_COP_coated [cytoplasm]

8064. YBR015C_M8_COPII_common_ERGLA_Ypt1p_Uso1p_bug1p_Bet3p_Bet5p_Trs20p_Trs23p_Trs31p_Trs33p COPII fusion
   H2O [cytoplasm] + GTP [cytoplasm] + YBR015C_M8_COP_coated [cytoplasm] => H+ [cytoplasm] + phosphate [cytoplasm] + GDP [cytoplasm] + YBR015C_M8 [Golgi]

8065. YBR015C M8 GNG G4 mature transportFromGolgiToOthercompartment
   YBR015C_M8_GNG_G4_mature [Golgi] => YBR015C_folding [Golgi membrane]

8066. sec_Mnn1p_Mnn2p_Mnn5p_complex_formation
   YER001W_folding [Golgi membrane] + YBR015C_folding [Golgi membrane] + YJL186W_folding [Golgi] => sec_Mnn1p_Mnn2p_Mnn5p_complex [Golgi membrane]

8067. YBR170C_Post_translation_PSTA_sec_BIP_NEFS_complex
   15 H2O [cytoplasm] + 15 ATP [cytoplasm] + YBR170C_translocate_3 [cytoplasm] => 15 H+ [cytoplasm] + 15 phosphate [cytoplasm] + 15 ADP [cytoplasm] + YBR170C [endoplasmic reticulum]

8068. YBR170C_Survaliancecplx formation of misfoled protein_Yos9p_Hrd1p_Hrd3p
   8 Ubiquitin_for_Transfer [cytoplasm] + YBR170C_misf_G5 [endoplasmic reticulum] => 8 Ubiquitin [cytoplasm] + YBR170C_misf_G6 [cytoplasm]

8069. YBR170C_COPII_common_ERGLA_Sec12p_Sar1p_Sec23p_Sec24p_Erv29p COPII formation
   YBR170C_COP_coated [endoplasmic reticulum] => YBR170C_COP_coated [cytoplasm]

8070. YBR170C_COPII_common_ERGLA_Ypt1p_Uso1p_bug1p_Bet3p_Bet5p_Trs20p_Trs23p_Trs31p_Trs33p COPII fusion
   H2O [cytoplasm] + GTP [cytoplasm] + YBR170C_COP_coated [cytoplasm] => H+ [cytoplasm] + phosphate [cytoplasm] + GDP [cytoplasm] + YBR170C [Golgi]

8071. YBR170C mature GLER COPI formation Arf1p Gea1p Gea2p Rer1p Erd2p Cop1p Sec26p Sec27p Sec21p Ret2p Sec28p Ret3p
   2 H2O [cytoplasm] + 2 GTP [cytoplasm] + YBR170C_mature [Golgi] => 2 H+ [cytoplasm] + 2 phosphate [cytoplasm] + 2 GDP [cytoplasm] + YBR170C_mature_COPI_G1 [cytoplasm]

8072. YBR170C mature GLER COPI uncoating and fission Rer1p Ret2p Cop1p Sec27p Sec21p Bet1p
   YBR170C_mature_COPI_G1 [cytoplasm] => YBR170C_mature [endoplasmic reticulum]

8073. YBR171W Signal peptidase
   H2O [cytoplasm] + YBR171W_translocate_3 [cytoplasm] => YBR171W [endoplasmic reticulum] + YBR171W_sp [endoplasmic reticulum]

8074. YBR171W_export sp to cytosol
   YBR171W_sp [endoplasmic reticulum] => YBR171W_sp [cytoplasm]

8075. YBR171W M9 ERADM sec Sbh1p Sss1p Ssh1p Cdc48p Ubx2p Ufd1p Npl4p complex
   8 Ubiquitin_for_Transfer [cytoplasm] + YBR171W_M9_misf_G5 [endoplasmic reticulum] => 8 Ubiquitin [cytoplasm] + YBR171W_M9_misf_G6 [cytoplasm]

8076. YBR171W M9 ERAD sec Dsk2p Rad23p Png1p Uba1p complex
   YBR171W_M9_misf_G6 [cytoplasm] => 4 N-acetyl-alpha-D-glucosamine 1-phosphate [cytoplasm] + 14 D-mannose [endoplasmic reticulum] + YBR171W_misfolding [cytoplasm]

8077. YBR171W_M8_COPII_common_ERGLA_Sec12p_Sar1p_Sec23p_Sec24p_Erv29p COPII formation
   YBR171W_M8_COP_coated [endoplasmic reticulum] => YBR171W_M8_COP_coated [cytoplasm]

8078. YBR171W_M8_COPII_common_ERGLA_Ypt1p_Uso1p_bug1p_Bet3p_Bet5p_Trs20p_Trs23p_Trs31p_Trs33p COPII fusion
   H2O [cytoplasm] + GTP [cytoplasm] + YBR171W_M8_COP_coated [cytoplasm] => H+ [cytoplasm] + phosphate [cytoplasm] + GDP [cytoplasm] + YBR171W_M8 [Golgi]

8079. YBR171W M8 GNG G4 mature GLER COPI formation Arf1p Gea1p Gea2p Rer1p Erd2p Cop1p Sec26p Sec27p Sec21p Ret2p Sec28p Ret3p
   2 H2O [cytoplasm] + 2 GTP [cytoplasm] + YBR171W_M8_GNG_G4_mature [Golgi] => 2 H+ [cytoplasm] + 2 phosphate [cytoplasm] + 2 GDP [cytoplasm] + YBR171W_M8_GNG_G4_mature_COPI_G1 [cytoplasm]

8080. YBR171W M8 GNG G4 mature GLER COPI uncoating and fission Rer1p Ret2p Cop1p Sec27p Sec21p Bet1p
   YBR171W_M8_GNG_G4_mature_COPI_G1 [cytoplasm] => YBR171W_mature [endoplasmic reticulum]

8081. YBR171W_M8_GNG_G4_mature_GLER3_final demand
   YBR171W_mature [endoplasmic reticulum] => YBR171W_folding [endoplasmic reticulum membrane]

8082. sec_SEC61SEC63C_complex_formation
   YER087C_B_folding [endoplasmic reticulum membrane] + YLR378C_folding [endoplasmic reticulum membrane] + YDR086C_folding [endoplasmic reticulum membrane] + YBR171W_folding [endoplasmic reticulum membrane] + YOR254C_folding [endoplasmic reticulum membrane] + YLR292C_folding [cytoplasm] + YPL094C_folding [endoplasmic reticulum membrane] => sec_SEC61SEC63C_complex [endoplasmic reticulum membrane]

8083. YBR201W Signal peptidase
   H2O [cytoplasm] + YBR201W_translocate_3 [cytoplasm] => YBR201W [endoplasmic reticulum] + YBR201W_sp [endoplasmic reticulum]

8084. YBR201W_export sp to cytosol
   YBR201W_sp [endoplasmic reticulum] => YBR201W_sp [cytoplasm]

8085. YBR201W_ERADM_sec_Sbh1p_Sss1p_Ssh1p_Cdc48p_Ubx2p_Ufd1p_Npl4p_complex
   8 Ubiquitin_for_Transfer [cytoplasm] + YBR201W_misf_G5 [endoplasmic reticulum] => 8 Ubiquitin [cytoplasm] + YBR201W_misf_G6 [cytoplasm]

8086. YBR201W_COPII_common_ERGLA_Sec12p_Sar1p_Sec23p_Sec24p_Erv29p COPII formation
   YBR201W_COP_coated [endoplasmic reticulum] => YBR201W_COP_coated [cytoplasm]

8087. YBR201W_COPII_common_ERGLA_Ypt1p_Uso1p_bug1p_Bet3p_Bet5p_Trs20p_Trs23p_Trs31p_Trs33p COPII fusion
   H2O [cytoplasm] + GTP [cytoplasm] + YBR201W_COP_coated [cytoplasm] => H+ [cytoplasm] + phosphate [cytoplasm] + GDP [cytoplasm] + YBR201W [Golgi]

8088. YBR201W mature GLER COPI formation Arf1p Gea1p Gea2p Rer1p Erd2p Cop1p Sec26p Sec27p Sec21p Ret2p Sec28p Ret3p
   2 H2O [cytoplasm] + 2 GTP [cytoplasm] + YBR201W_mature [Golgi] => 2 H+ [cytoplasm] + 2 phosphate [cytoplasm] + 2 GDP [cytoplasm] + YBR201W_mature_COPI_G1 [cytoplasm]

8089. YBR201W mature GLER COPI uncoating and fission Rer1p Ret2p Cop1p Sec27p Sec21p Bet1p
   YBR201W_mature_COPI_G1 [cytoplasm] => YBR201W_mature [endoplasmic reticulum]

8090. YBR201W_mature_GLER3_final demand
   YBR201W_mature [endoplasmic reticulum] => YBR201W_folding [endoplasmic reticulum membrane]

8091. YBR254C_Post_translation_PSTA_sec_BIP_NEFS_complex
   4 H2O [cytoplasm] + 4 ATP [cytoplasm] + YBR254C_translocate_3 [cytoplasm] => 4 H+ [cytoplasm] + 4 phosphate [cytoplasm] + 4 ADP [cytoplasm] + YBR254C [endoplasmic reticulum]

8092. YBR254C_Survaliancecplx formation of misfoled protein_Yos9p_Hrd1p_Hrd3p
   8 Ubiquitin_for_Transfer [cytoplasm] + YBR254C_misf_G5 [endoplasmic reticulum] => 8 Ubiquitin [cytoplasm] + YBR254C_misf_G6 [cytoplasm]

8093. YBR254C_COPII_common_ERGLA_Sec12p_Sar1p_Sec23p_Sec24p_Erv29p COPII formation
   YBR254C_COP_coated [endoplasmic reticulum] => YBR254C_COP_coated [cytoplasm]

8094. YBR254C_COPII_common_ERGLA_Ypt1p_Uso1p_bug1p_Bet3p_Bet5p_Trs20p_Trs23p_Trs31p_Trs33p COPII fusion
   H2O [cytoplasm] + GTP [cytoplasm] + YBR254C_COP_coated [cytoplasm] => H+ [cytoplasm] + phosphate [cytoplasm] + GDP [cytoplasm] + YBR254C [Golgi]

8095. YBR283C_Post_translation_PSTA_sec_BIP_NEFS_complex
   12 H2O [cytoplasm] + 12 ATP [cytoplasm] + YBR283C_translocate_3 [cytoplasm] => 12 H+ [cytoplasm] + 12 phosphate [cytoplasm] + 12 ADP [cytoplasm] + YBR283C [endoplasmic reticulum]

8096. YBR283C_ERADM_sec_Sbh1p_Sss1p_Ssh1p_Cdc48p_Ubx2p_Ufd1p_Npl4p_complex
   8 Ubiquitin_for_Transfer [cytoplasm] + YBR283C_misf_G5 [endoplasmic reticulum] => 8 Ubiquitin [cytoplasm] + YBR283C_misf_G6 [cytoplasm]

8097. YBR283C_COPII_common_ERGLA_Sec12p_Sar1p_Sec23p_Sec24p_Erv29p COPII formation
   YBR283C_COP_coated [endoplasmic reticulum] => YBR283C_COP_coated [cytoplasm]

8098. YBR283C_COPII_common_ERGLA_Ypt1p_Uso1p_bug1p_Bet3p_Bet5p_Trs20p_Trs23p_Trs31p_Trs33p COPII fusion
   H2O [cytoplasm] + GTP [cytoplasm] + YBR283C_COP_coated [cytoplasm] => H+ [cytoplasm] + phosphate [cytoplasm] + GDP [cytoplasm] + YBR283C [Golgi]

8099. YBR283C mature GLER COPI formation Arf1p Gea1p Gea2p Rer1p Erd2p Cop1p Sec26p Sec27p Sec21p Ret2p Sec28p Ret3p
   2 H2O [cytoplasm] + 2 GTP [cytoplasm] + YBR283C_mature [Golgi] => 2 H+ [cytoplasm] + 2 phosphate [cytoplasm] + 2 GDP [cytoplasm] + YBR283C_mature_COPI_G1 [cytoplasm]

8100. YBR283C mature GLER COPI uncoating and fission Rer1p Ret2p Cop1p Sec27p Sec21p Bet1p
   YBR283C_mature_COPI_G1 [cytoplasm] => YBR283C_mature [endoplasmic reticulum]

8101. YBR283C_mature_GLER3_final demand
   YBR283C_mature [endoplasmic reticulum] => YBR283C_folding [endoplasmic reticulum membrane]

8102. sec_Sbh1p_Sss1p_Ssh1p_Cdc48p_Ubx2p_Ufd1p_Npl4p_complex_formation
   YER087C_B_folding [endoplasmic reticulum membrane] + YDR086C_folding [endoplasmic reticulum membrane] + YBR283C_folding [endoplasmic reticulum membrane] + 6 YDL126C_folding [endoplasmic reticulum] + YGR048W_folding [endoplasmic reticulum membrane] + YBR170C_folding [endoplasmic reticulum] + YML013W_folding [endoplasmic reticulum membrane] => sec_Sbh1p_Sss1p_Ssh1p_Cdc48p_Ubx2p_Ufd1p_Npl4p_complex [endoplasmic reticulum membrane]

8103. YCL001W_Post_translation_PSTA_sec_BIP_NEFS_complex
   5 H2O [cytoplasm] + 5 ATP [cytoplasm] + YCL001W_translocate_3 [cytoplasm] => 5 H+ [cytoplasm] + 5 phosphate [cytoplasm] + 5 ADP [cytoplasm] + YCL001W [endoplasmic reticulum]

8104. YCL001W_Survaliancecplx formation of misfoled protein_Yos9p_Hrd1p_Hrd3p
   8 Ubiquitin_for_Transfer [cytoplasm] + YCL001W_misf_G5 [endoplasmic reticulum] => 8 Ubiquitin [cytoplasm] + YCL001W_misf_G6 [cytoplasm]

8105. YCL001W_COPII_common_ERGLA_Sec12p_Sar1p_Sec23p_Sec24p_Erv29p COPII formation
   YCL001W_COP_coated [endoplasmic reticulum] => YCL001W_COP_coated [cytoplasm]